One subsystem of M_barkeri_iAF692 (ankueken/network_reduction_by_balanced_complexes), a genome-scale metabolic model of an organism or community that the file does not name: 29 reactions.
The model file names no subsystems; reactions are grouped by the subsystem or pathway that their identifiers have in BiGG, VMH, KEGG or MetaCyc, so a group may be only a fragment of its pathway.

1. DPMVD2
   R 5 Diphosphomevalonate C6H10O10P2 + H+ -> CO2 + Methyl-3-hydroxyl diphosphate  (cytosol)

2. DMATT2
   Isopentenyl diphosphate + Methyl-3-hydroxyl diphosphate -> 3-hydroxy-geranyl diphsophate + Diphosphate  (cytosol)

3. GRTT2
   3-hydroxy-geranyl diphsophate + Isopentenyl diphosphate -> 3-hydroxy-farnesyl diphosphate + Diphosphate  (cytosol)

4. FRTT2
   3-hydroxy-farnesyl diphosphate + Isopentenyl diphosphate -> 3-hydroxy-geranylgeranyl diphosphate + Diphosphate  (cytosol)

5. DGGGPS2
   3-hydroxy-geranylgeranyl diphosphate + (S)-3-O-geranylgeranylglyceryl phosphate -> 2-O-(3'-hydroxy)geranyl-3-O-geranyl-sn-glycerol + Diphosphate  (cytosol)

6. CDGGGS2
   2-O-(3'-hydroxy)geranyl-3-O-geranyl-sn-glycerol + CTP C9H12N3O14P3 + H+ -> CDP-2-O-(3'-hydroxy)geranyl-3-O-geranyl-sn-glycerol + Diphosphate  (cytosol)

7. CDGGGPP4
   CDP-2-O-(3'-hydroxy)geranyl-3-O-geranyl-sn-glycerol + Glycerol 1-phosphate -> 2-O-(3'-hydroxy)geranyl-3-O-geranyl-sn-glycerol-1-phospho-3'-sn-glycerol phosphate + CMP C9H12N3O8P + H+  (cytosol)

8. DGGPGP2
   2-O-(3'-hydroxy)geranyl-3-O-geranyl-sn-glycerol-1-phospho-3'-sn-glycerol phosphate + H2O -> 2-O-(3'-hydroxy)geranyl-3-O-geranyl-sn-glycerol-1-phospho-3'-sn-glycerol + Phosphate  (cytosol)

9. HATGH
   2-O-(3'-hydroxy)geranyl-3-O-geranyl-sn-glycerol-1-phospho-3'-sn-glycerol + 7 H+ + 7 NADPH -> 2-O-(3'-hydroxy)phytanyl-3-O-phytanyl-sn-glycerol-1-phospho-3'-sn-glycerol + 7 NADP+  (cytosol)

10. CDGGGSAT2
   CDP-2-O-(3'-hydroxy)geranyl-3-O-geranyl-sn-glycerol + L-Serine -> 2-O-(3'-hydroxy)geranyl-3-O-geranyl-sn-glyceroserine + CMP C9H12N3O8P + H+  (cytosol)

11. HATSH
   2-O-(3'-hydroxy)geranyl-3-O-geranyl-sn-glyceroserine + 7 H+ + 7 NADPH -> 2-O-(3'-hydroxy)phytanyl-3-O-phytanyl-sn-glycero-l-phosphoserine + 7 NADP+  (cytosol)

12. HASD
   2-O-(3'-hydroxy)phytanyl-3-O-phytanyl-sn-glycero-l-phosphoserine + H+ -> 2-O-(3'-hydroxy)phytanyl-3-O-phytanyl-sn-glycero-l-phosphoethanolamine + CO2  (cytosol)

13. CDGGIPT2
   CDP-2-O-(3'-hydroxy)geranyl-3-O-geranyl-sn-glycerol + Myo-Inositol -> 2-O-(3'hydroxy)geranyl-3-O-geranyl-sn-glycero-1-phospho-myo-inositol + CMP C9H12N3O8P + H+  (cytosol)

14. HATIH
   2-O-(3'hydroxy)geranyl-3-O-geranyl-sn-glycero-1-phospho-myo-inositol + 7 H+ + 7 NADPH -> 2-O-(3'-hydroxyl)phytanyl-3-O-phytanyl-sn-glycero-1-phospho-myo-inositol + 7 NADP+  (cytosol)

15. AGAIAGT
   2,3-O-phytanyl-sn-glycero-1-phospho-myo-inositol + UDP-N-acetyl-D-glucosamine -> N-Acetyl-D-glucosaminyl archaetidylinositol + H+ + UDP C9H11N2O12P2  (cytosol)

16. AGAID
   N-Acetyl-D-glucosaminyl archaetidylinositol + H2O -> Acetate + Glucosaminyl archaetidyl-myo-inositol  (cytosol)

17. ASD
   2,3-O-phytanyl-sn-glycero-1-phosphoserine + H+ -> CO2 + 2,3-O-phytanyl-sn-glycero-1-phosphoethanolamine  (cytosol)

18. ATGH
   2,3-di-O-geranyl-sn-glycerol-1-phospho-3'-sn-glycerol + 8 H+ + 8 NADPH -> 2,3-di-O-phytanyl-sn-glycerol-1-phospho-3'-sn-glycerol + 8 NADP+  (cytosol)

19. ATIH
   2,3-di-O-geranyl-sn-glycero-1-phospho-myo-inositol + 8 H+ + 8 NADPH -> 2,3-O-phytanyl-sn-glycero-1-phospho-myo-inositol + 8 NADP+  (cytosol)

20. ATSH
   2,3-di-O-geranylgeranyl-sn-glyceroserine + 8 H+ + 8 NADPH -> 2,3-O-phytanyl-sn-glycero-1-phosphoserine + 8 NADP+  (cytosol)

21. CDGGGPP3
   CDP-2,3-digeranylgeranyl-sn-glycerol + Glycerol 1-phosphate -> CMP C9H12N3O8P + 2,3-di-O-geranyl-sn-glycerol-1-phospho-3'-sn-glycerol phosphate + H+  (cytosol)

22. DGGPGP
   2,3-di-O-geranyl-sn-glycerol-1-phospho-3'-sn-glycerol phosphate + H2O -> 2,3-di-O-geranyl-sn-glycerol-1-phospho-3'-sn-glycerol + Phosphate  (cytosol)

23. CDGGGS
   CTP C9H12N3O14P3 + Digeranylgeranylglyceryl phosphate + H+ -> CDP-2,3-digeranylgeranyl-sn-glycerol + Diphosphate  (cytosol)

24. CDGGGSAT
   CDP-2,3-digeranylgeranyl-sn-glycerol + L-Serine -> CMP C9H12N3O8P + 2,3-di-O-geranylgeranyl-sn-glyceroserine + H+  (cytosol)

25. CDGGIPT
   CDP-2,3-digeranylgeranyl-sn-glycerol + Myo-Inositol -> CMP C9H12N3O8P + 2,3-di-O-geranyl-sn-glycero-1-phospho-myo-inositol + H+  (cytosol)

26. DGGGPS
   Geranylgeranyl diphosphate C20H33O7P2 + (S)-3-O-geranylgeranylglyceryl phosphate -> Digeranylgeranylglyceryl phosphate + Diphosphate  (cytosol)

27. G1PDH
   Dihydroxyacetone phosphate + H+ + NADH -> Glycerol 1-phosphate + NAD+  (cytosol)

28. GGGPS
   Geranylgeranyl diphosphate C20H33O7P2 + Glycerol 1-phosphate -> (S)-3-O-geranylgeranylglyceryl phosphate + Diphosphate  (cytosol)

29. G1PDH
   Glycerol 1-phosphate + NAD+ -> Dihydroxyacetone phosphate + H+ + NADH  (cytosol)

Subsystem: Lipid & Cell Wall Metabolism